A KEGG organism pathway
Organism: Methanothermobacter sp. KEPCO-1 (Prokaryotes > Archaea > Methanobacteriota > Methanothermobacter)
The steps and any description are KEGG's general ones. This genome's genes are matched to them by orthology.

## Reaction sequence 1
1. Phosphoenolpyruvate + CO2 => Oxaloacetate. Orthophosphate + Oxaloacetate <=> H2O + Phosphoenolpyruvate + CO2 (R00345, EC 4.1.1.31). Catalysed by phosphoenolpyruvate carboxylase: FVF72_06875.
2. Oxaloacetate <=> (S)-Malate. (S)-Malate + NAD+ <=> Oxaloacetate + NADH + H+ (R00342, EC 1.1.1.37). Catalysed by malate dehydrogenase: FVF72_01345.

## Further reactions
* Pyruvate <=> Acetyl-CoA. 2 Reduced ferredoxin + Acetyl-CoA + CO2 + 2 H+ <=> 2 Oxidized ferredoxin + Pyruvate + CoA (R01196, EC 1.2.7.1, 1.2.7.11). Catalysed by pyruvate ferredoxin oxidoreductase alpha subunit: porA (FVF72_02975); pyruvate ferredoxin oxidoreductase beta subunit: FVF72_02980; pyruvate ferredoxin oxidoreductase delta subunit: FVF72_02970; pyruvate ferredoxin oxidoreductase gamma subunit: FVF72_02965; 2-oxoglutarate/2-oxoacid ferredoxin oxidoreductase subunit alpha: FVF72_06445, FVF72_08830; 2-oxoglutarate/2-oxoacid ferredoxin oxidoreductase subunit beta: FVF72_06440, FVF72_08825.
* Enzyme N6-(dihydrolipoyl)lysine <=> Enzyme N6-(lipoyl)lysine. Enzyme N6-(dihydrolipoyl)lysine + NAD+ <=> Enzyme N6-(lipoyl)lysine + NADH + H+ (R07618, EC 1.8.1.4). Catalysed by dihydrolipoyl dehydrogenase: FVF72_03400.
* Pyruvate <=> Phosphoenolpyruvate. ATP + Pyruvate + H2O <=> AMP + Phosphoenolpyruvate + Orthophosphate (R00199, EC 2.7.9.2). Catalysed by pyruvate, water dikinase: ppsA (FVF72_05995).
* Acetate <=> Acetyl adenylate. ATP + Acetate <=> Diphosphate + Acetyl adenylate (R00316, EC 6.2.1.1). Catalysed by acetyl-CoA synthetase: acs (FVF72_01220), acs (FVF72_03600), FVF72_08040.
* Acetyl adenylate <=> Acetyl-CoA. Acetyl adenylate + CoA <=> AMP + Acetyl-CoA (R00236, EC 6.2.1.1). Catalysed by acetyl-CoA synthetase: acs, FVF72_08040.
* Acetyl-CoA => Acetoacetyl-CoA. 2 Acetyl-CoA <=> CoA + Acetoacetyl-CoA (R00238, EC 2.3.1.9). Catalysed by acetyl-CoA C-acetyltransferase: FVF72_07580.
* Acetyl-CoA => (R)-2-Hydroxybutane-1,2,4-tricarboxylate. Acetyl-CoA + H2O + 2-Oxoglutarate <=> (R)-2-Hydroxybutane-1,2,4-tricarboxylate + CoA (R00271, EC 2.3.3.14). Catalysed by methanogen homocitrate synthase: FVF72_03475.
* Pyruvate => Oxaloacetate. ATP + Pyruvate + HCO3- <=> ADP + Orthophosphate + Oxaloacetate (R00344, EC 6.4.1.1). Catalysed by pyruvate carboxylase subunit A: FVF72_02110; pyruvate carboxylase subunit B: oadA (FVF72_06045).
* Acetyl-CoA => alpha-Isopropylmalate. alpha-Isopropylmalate + CoA <=> Acetyl-CoA + 3-Methyl-2-oxobutanoic acid + H2O (R01213, EC 2.3.3.13). Catalysed by 2-isopropylmalate synthase: FVF72_04220.
* (S)-Malate <=> Fumarate. (S)-Malate <=> Fumarate + H2O (R01082, EC 4.2.1.2). Catalysed by fumarate hydratase subunit alpha: FVF72_02995, FVF72_06780; fumarate hydratase subunit beta: FVF72_02145, FVF72_06005.
* (R)-S-Lactoylglutathione => (R)-Lactate. (R)-S-Lactoylglutathione + H2O <=> Glutathione + (R)-Lactate (R01736, EC 3.1.2.6). Catalysed by hydroxyacylglutathione hydrolase: FVF72_05240.
* (S)-Lactaldehyde => (S)-Lactate. (S)-Lactaldehyde + NAD+ + H2O <=> (S)-Lactate + NADH + H+ (R01446, EC 1.2.1.22). Catalysed by lactaldehyde dehydrogenase: FVF72_06705.
* (R)-S-Lactoylglutathione <=> Methylglyoxal. (R)-S-Lactoylglutathione <=> Glutathione + Methylglyoxal (R02530, EC 4.4.1.5). Catalysed by lactoylglutathione lyase: FVF72_07760.

## Compounds on the reference map, across all species
Pyruvate; Acetyl-CoA; Acetate; Oxaloacetate; Succinate; Formate; Thiamin diphosphate; Phosphoenolpyruvate; Malonyl-CoA; Acetaldehyde; Fumarate; (S)-Malate; (S)-Lactate; Acetyl phosphate; (R)-Lactate; Acetoacetyl-CoA; (S)-Lactaldehyde; Ethanol; Methylglyoxal; (R)-Lactaldehyde; (R)-2-Hydroxybutane-1,2,4-tricarboxylate; (R)-2-Ethylmalate; alpha-Isopropylmalate; Acetylenedicarboxylate; (R)-S-Lactoylglutathione; 2-Hydroxyethylenedicarboxylate; 2-(alpha-Hydroxyethyl)thiamine diphosphate; Acetyl adenylate; 2-Propylmalate; Enzyme N6-(lipoyl)lysine; Enzyme N6-(dihydrolipoyl)lysine; [Dihydrolipoyllysine-residue acetyltransferase] S-acetyldihydrolipoyllysine

The pathway described above: Pyruvate metabolism - Methanothermobacter sp. KEPCO-1
KEGG pathway metk00620
Class: Metabolism > Carbohydrate metabolism

## Modules complete in this genome
* CAM (Crassulacean acid metabolism), dark (M00168)
* Pyruvate oxidation, pyruvate => acetyl-CoA (M00307)

## Related pathways
* Glycolysis / Gluconeogenesis; Citrate cycle (TCA cycle); Alanine, aspartate and glutamate metabolism; Glycine, serine and threonine metabolism; Valine, leucine and isoleucine biosynthesis; Lysine biosynthesis; Glyoxylate and dicarboxylate metabolism; Propanoate metabolism; Butanoate metabolism; Nicotinate and nicotinamide metabolism
